Fatty acid activation in an organism or community that the file does not name
Subsystem of SRR9221975.asm1 (Gibbons-Lab/2021_microbiome_course_data), a genome-scale metabolic model of an organism or community that the file does not name. It holds 5 reactions and 1 gene.
The model file names no subsystems; reactions are grouped by the subsystem or pathway that their identifiers have in BiGG, VMH, KEGG or MetaCyc, so a group may be only a fragment of its pathway.

- ATP + CoA + Hexadecanoate (n-C16:0) → AMP + Palmitoyl-CoA (n-C16:0CoA) + Diphosphate in the cytosol. Fatty acid  CoA ligase  hexadecanoate (EC 6.2.1.3), encoded by k79_64_1.
- ATP + CoA + Hexadecenoate (n-C16:1) → AMP + Hexadecenoyl-CoA (n-C16:1CoA) + Diphosphate in the cytosol. Fatty acid  CoA ligase  hexadecenoate, encoded by k79_64_1.
- ATP + CoA + Octadecanoate (n-C18:0) → AMP + Diphosphate + Stearoyl-CoA (n-C18:0CoA) in the cytosol. Fatty acid  CoA ligase  octadecanoate (EC 6.2.1.3), encoded by k79_64_1.
- ATP + CoA + Octadecenoate (n-C18:1) → AMP + Octadecenoyl-CoA (n-C18:1CoA) + Diphosphate in the cytosol. Fatty acid  CoA ligase  octadecenoate, encoded by k79_64_1.
- ATP + CoA + Octanoate (n-C8:0) → AMP + Octanoyl-CoA (n-C8:0CoA) + Diphosphate in the cytosol. Fatty-acid--CoA ligase (octanoate) (EC 6.2.1.3), encoded by k79_64_1.